Published model iSB619: Starch and sucrose metabolism
Organism: Staphylococcus aureus subsp. aureus N315
1 reaction and 1 gene.
The model file names no subsystems; reactions are grouped by the subsystem or pathway that their identifiers have in BiGG, VMH, KEGG or MetaCyc, so a group may be only a fragment of its pathway.

1. alpha-glucosidase, EC 3.2.1.20
   H2O + Maltose => 2 D-Glucose  (cytosol)
   Genes: SA1338